CoA synthesis in Staphylococcus aureus NN54
Subsystem of AGORA2 Staphylococcus aureus NN54, a genome-scale metabolic model of Staphylococcus aureus NN54, version 2.01. It holds 11 reactions and 10 genes.

- apoprotein + CoA → acyl carrier protein + H+ + adenosine 3,5-bismonophosphate(4-) in the cytosol. acyl-carrier protein synthase (EC 2.7.8.7), encoded by NN54_RS14240.
- 3-methyl-2-oxobutanoate + H2O + 5,10-Methylenetetrahydrofolate → 2-Dehydropantoate + 5,6,7,8-Tetrahydrofolate in the cytosol. 3-methyl-2-oxobutanoate hydroxymethyltransferase (EC 2.1.2.11), encoded by 1161392.3.1623.peg.
- 2-Dehydropantoate + H+ + NADPH → NADP+ + (R)-Pantoate in the cytosol. 2-dehydropantoate 2-reductase (EC 1.1.1.169), encoded by 1161392.3.1624.peg or 1161392.3.1827.peg.
- beta-alanine + ATP + (R)-Pantoate → AMP + H+ + (R)-Pantothenate + Diphosphate in the cytosol. pantothenate synthase (EC 6.3.2.1), encoded by 1161392.3.1622.peg.
- ATP + (R)-Pantothenate → D-4-Phosphopantothenate + ADP + H+ in the cytosol. Pantothenate Kinase (EC 2.7.1.33), encoded by 1161392.3.2122_8.peg.
- D-4-Phosphopantothenate + ATP + L-cysteine → N-((R)-4-Phosphopantothenoyl)-L-cysteine + AMP + H+ + Diphosphate in the cytosol. Phosphopantothenate-Cysteine Ligase (EC 6.3.2.-, 6.3.2.5), encoded by NN54_RS02760.
- N-((R)-4-Phosphopantothenoyl)-L-cysteine + H+ → CO2 + Pantetheine 4-phosphate in the cytosol. Phosphopantothenoylcysteine Decarboxylase (EC 4.1.1.36), encoded by 1161392.3.511.peg.
- ATP + H+ + Pantetheine 4-phosphate → Dephospho-CoA + Diphosphate in the cytosol. Phosphopantetheine Adenylyltransferase (Ec 2.7.7.3), encoded by 1161392.3.827_15.peg.
- ATP + Dephospho-CoA → ADP + CoA + H+ in the cytosol. Dephospho Coenzyme A Kinase (EC 2.7.1.24), encoded by 1161392.3.2342_12.peg.
- ATP + pantetheine ⇌ ADP + H+ + Pantetheine 4-phosphate in the cytosol. ATP:Pantothenate 4-Phosphotransferase (EC 2.7.1.33), encoded by 1161392.3.2122_8.peg.
- D-4-Phosphopantothenate + CTP + L-cysteine → N-((R)-4-Phosphopantothenoyl)-L-cysteine + CMP + H+ + Diphosphate in the cytosol. (R)-4-Phosphopantothenate:L-Cysteine Ligase Ec:6.3.2.5, encoded by 1161392.3.511.peg.

Genes: NN54_RS14240, 1161392.3.2342_12.peg, 1161392.3.1624.peg, 1161392.3.1827.peg, 1161392.3.1623.peg, 1161392.3.1622.peg, 1161392.3.2122_8.peg, 1161392.3.511.peg, NN54_RS02760, 1161392.3.827_15.peg